tmpcompute (MatheusAmorim7/PhysiCellHepatocito): Reactions with no subsystem (part 1 of 3)
Organism: an organism or community that the file does not name
639 reactions.

- 2 5-Aminolevulinate(c) <-> Porphobilinogen(c) + 2 H2O(c) in the cyto. r0015, no gene assigned.
- H2O(c) + Dehydroalanine(c) <-> Pyruvate(c) + NH3(c) in the cyto. r0005, no gene assigned.
- 4 Porphobilinogen(c) + H2O(c) <-> Hydroxymethylbilane(c) + 4 NH3(c) in the cyto. r0018, no gene assigned.
- AMP(c) + H2O(c) <-> IMP(c) + NH3(c) in the cyto. r0044, no gene assigned.
- ATP(c) + Glutamate(c) + NH3(c) <-> ADP(c) + Pi(c) + Glutamine(c) in the cyto. r0077, no gene assigned.
- ADP(c) + H2O(c) <-> AMP(c) + Pi(c) in the cyto. r0028, no gene assigned.
- PPi(c) + H2O(c) <-> 2 Pi(c) in the cyto. r0007, no gene assigned.
- Pi(c) + PPi(c) + SAM(c) <-> ATP(c) + Methionine(c) + H2O(c) in the cyto. r0042, no gene assigned.
- N-(omega)-Hydroxyarginine(c) + O2(c) <-> H2O(c) + NO(c) + Citrulline(c) in the cyto. r0024, no gene assigned.
- FAD(c) + H2O(c) <-> AMP(c) + FMN(c) in the cyto. r0040, no gene assigned.
- ATP(c) + AMP(c) <-> 2 ADP(c) in the cyto. r0030, no gene assigned.
- ATP(c) + Dephospho-CoA(c) <-> ADP(c) + CoA(c) in the cyto. r0032, no gene assigned.
- ATP(c) + UDP(c) <-> ADP(c) + UTP(c) in the cyto. r0037, no gene assigned.
- ATP(c) + UMP(c) <-> ADP(c) + UDP(c) in the cyto. r0038, no gene assigned.
- ATP(c) + Pyridoxal(c) <-> ADP(c) + Pyridoxal-P(c) in the cyto. r0041, no gene assigned.
- ATP(c) + Adenosine(c) <-> ADP(c) + AMP(c) in the cyto. r0048, no gene assigned.
- ATP(c) + Pyruvate(c) <-> ADP(c) + PEP(c) in the cyto. r0054, no gene assigned.
- ATP(c) + 2 H2O(c) + 5-Oxoproline(c) <-> ADP(c) + Pi(c) + Glutamate(c) in the cyto. r0076, no gene assigned.
- ATP(c) + GDP(c) <-> ADP(c) + GTP(c) in the cyto. r0099, no gene assigned.
- ATP(c) + GMP(c) <-> ADP(c) + GDP(c) in the cyto. r0101, no gene assigned.
- ATP(c) + Citrate(c) + CoA(c) <-> ADP(c) + Pi(c) + Acetyl-CoA(c) + OAA(c) in the cyto. r0108, no gene assigned.
- ATP(c) + gamma-Glutamyl-cysteine(c) + Glycine(c) <-> ADP(c) + Pi(c) + GSH(c) in the cyto. r0131, no gene assigned.
- ATP(c) + Adenylyl_sulfate(c) <-> ADP(c) + PAPS(c) in the cyto. r0133, no gene assigned.
- ATP(c) + CMP(c) <-> ADP(c) + CDP(c) in the cyto. r0136, no gene assigned.
- ATP(c) + Cytidine(c) <-> ADP(c) + CMP(c) in the cyto. r0138, no gene assigned.
- ATP(c) + Riboflavin(c) <-> ADP(c) + FMN(c) in the cyto. r0143, no gene assigned.
- ATP(c) + CDP(c) <-> ADP(c) + CTP(c) in the cyto. r0150, no gene assigned.
- ATP(c) + UTP(c) + NH3(c) <-> ADP(c) + Pi(c) + CTP(c) in the cyto. r0152, no gene assigned.
- ATP(c) + UTP(c) + Glutamine(c) + H2O(c) <-> ADP(c) + Pi(c) + Glutamate(c) + CTP(c) in the cyto. r0154, no gene assigned.
- 2 ATP(c) + Glutamine(c) + H2O(c) + HCO3-(c) <-> 2 ADP(c) + Pi(c) + Glutamate(c) + Carbamoyl-P(c) in the cyto. r0155, no gene assigned.
- ATP(c) + IDP(c) <-> ADP(c) + ITP(c) in the cyto. r0182, no gene assigned.
- ATP(c) + Acetyl-CoA(c) + HCO3-(c) <-> ADP(c) + Pi(c) + Malonyl-CoA(c) in the cyto. r0184, no gene assigned.
- ATP(c) + Fructose-6P(c) <-> ADP(c) + Fructose-2,6PP(c) in the cyto. r0188, no gene assigned.
- ATP(c) + Glycerol(c) <-> ADP(c) + sn-Glycerol-3P(c) in the cyto. r0203, no gene assigned.
- ATP(c) + Fructose(c) <-> ADP(c) + Fructose-1P(c) in the cyto. r0206, no gene assigned.
- ATP(c) + Glutamate(c) + Cysteine(c) <-> ADP(c) + Pi(c) + gamma-Glutamyl-cysteine(c) in the cyto. r0212, no gene assigned.
- THF(c) + Formate(c) + ATP(c) <-> ADP(c) + Pi(c) + 10-Formyl-THF(c) in the cyto. r0228, no gene assigned.
- ATP(c) + Choline(c) <-> ADP(c) + Phosphocholine(c) in the cyto. r0244, no gene assigned.
- ATP(c) + Ribose(c) <-> ADP(c) + Ribose-5P(c) in the cyto. r0248, no gene assigned.
- ATP(c) + Glyceraldehyde(c) <-> ADP(c) + GAP(c) in the cyto. r0252, no gene assigned.
- ATP(c) + Galactose(c) <-> ADP(c) + Galactose-1P(c) in the cyto. r0265, no gene assigned.
- ATP(c) + dADP(c) <-> ADP(c) + dATP(c) in the cyto. r0278, no gene assigned.
- ATP(c) + N-Acetylglucosamine(c) <-> ADP(c) + N-Acetylglucosamine-6P(c) in the cyto. r0290, no gene assigned.
- ATP(c) + Ethanolamine(c) <-> ADP(c) + Ethanolamine-P(c) in the cyto. r0336, no gene assigned.
- ATP(c) + 3PG(c) <-> ADP(c) + 1,3DPG(c) in the cyto. r0337, no gene assigned.
- ATP(c) + Glycerate(c) <-> ADP(c) + 3PG(c) in the cyto. r0339, no gene assigned.
- ATP(c) + Thymidine(c) <-> ADP(c) + dTMP(c) in the cyto. r0348, no gene assigned.
- Glucose(c) + ATP(c) <-> Glucose-6P(c) + ADP(c) in the cyto. r0353, no gene assigned.
- Fructose(c) + ATP(c) <-> Fructose-6P(c) + ADP(c) in the cyto. r0356, no gene assigned.
- Mannose(c) + ATP(c) <-> Mannose-6P(c) + ADP(c) in the cyto. r0359, no gene assigned.
- Glucosamine(c) + ATP(c) <-> Glucosamine-6P(c) + ADP(c) in the cyto. r0362, no gene assigned.
- ATP(c) + dCMP(c) <-> ADP(c) + dCDP(c) in the cyto. r0376, no gene assigned.
- ATP(c) + Sedoheptulose-7P(c) <-> ADP(c) + Sedoheptulose-1,7PP(c) in the cyto. ATP:Sedoheptulose 7-phosphate 1-phosphotransferase EC:2.7.1.11, no gene assigned.
- ATP(c) + dGDP(c) <-> ADP(c) + dGTP(c) in the cyto. r0411, no gene assigned.
- ATP(c) + Pyridoxine(c) <-> ADP(c) + Pyridoxine-P(c) in the cyto. r0428, no gene assigned.
- Sphingosine(c) + ATP(c) <-> Sphingosine-1P(c) + ADP(c) in the cyto. r0447, no gene assigned.
- dADP(c) + Oxidized_thioredoxin(c) + H2O(c) <-> Thioredoxin(c) + ADP(c) in the cyto. r0471, no gene assigned.
- ATP(c) + Deoxyadenosine(c) <-> ADP(c) + dAMP(c) in the cyto. r0493, no gene assigned.
- ATP(c) + dTDP(c) <-> ADP(c) + dTTP(c) in the cyto. r0495, no gene assigned.
- ATP(c) + dTMP(c) <-> ADP(c) + dTDP(c) in the cyto. r0496, no gene assigned.
- ATP(c) + Deoxyuridine(c) <-> ADP(c) + dUMP(c) in the cyto. r0499, no gene assigned.
- ATP(c) + dCDP(c) <-> ADP(c) + dCTP(c) in the cyto. r0528, no gene assigned.
- ATP(c) + dUDP(c) <-> ADP(c) + dUTP(c) in the cyto. r0529, no gene assigned.
- ATP(c) + Pyridoxamine(c) <-> ADP(c) + Pyridoxamine-P(c) in the cyto. r0542, no gene assigned.
- ATP(c) + N-Acetyl-D-mannosamine(c) <-> ADP(c) + N-Acetylmannosamine-6P(c) in the cyto. r0565, no gene assigned.
- ATP(c) + Sphinganine(c) <-> ADP(c) + Sphinganine-1P(c) in the cyto. r0582, no gene assigned.
- ATP(c) + Pantothenate(c) <-> ADP(c) + D-4-Phosphopantothenate(c) in the cyto. r0586, no gene assigned.
- ATP(c) + 6-Deoxy-L-galactose(c) <-> ADP(c) + L-Fucose-1P(c) in the cyto. r0597, no gene assigned.
- ATP(c) + 5-Phosphoribosylamine(c) + Glycine(c) <-> ADP(c) + Pi(c) + GAR(c) in the cyto. r0659, no gene assigned.
- ATP(c) + 5-Phosphoribosylformylglycinamidine(c) <-> ADP(c) + Pi(c) + AIR(c) in the cyto. r0666, no gene assigned.
- ATP(c) + N-Formyl-GAR(c) + Glutamine(c) + H2O(c) <-> ADP(c) + Pi(c) + Glutamate(c) + 5-Phosphoribosylformylglycinamidine(c) in the cyto. r0687, no gene assigned.
- ATP(c) + 5-Phosphoribosyl-4-carboxy-5-aminoimidazole(c) + Aspartate(c) <-> ADP(c) + Pi(c) + SAICAR(c) in the cyto. r0705, no gene assigned.
- ATP(c) + Fructose-6P(c) <-> ADP(c) + Fructose-1,6PP(c) in the cyto. r0736, no gene assigned.
- Bilirubin-bisglucuronoside(c) + ATP(c) + H2O(c) <-> ADP(c) + Pi(c) in the cyto. r0814, no gene assigned.
- ATP(c) <-> ADP(c) in the cyto. r0858, no gene assigned.
- Cholate(c) + 2 ATP(c) + 2 H2O(c) <-> 2 ADP(c) + 2 Pi(c) in the cyto. r0969, no gene assigned.
- 2 ATP(c) + 2 H2O(c) + Glycocholate(c) <-> 2 ADP(c) + 2 Pi(c) in the cyto. r0991, no gene assigned.
- Taurocholate(c) + 2 ATP(c) + 2 H2O(c) <-> 2 ADP(c) + 2 Pi(c) in the cyto. r1016, no gene assigned.
- ATP(c) + NAD+(c) <-> ADP(c) + NADP+(c) in the cyto. r1091, no gene assigned.
- 2 GSH(c) + NADP+(c) <-> GSSG(c) + NADPH(c) in the cyto. r0025, no gene assigned.
- Methylglyoxal(c) + H2O(c) + NADP+(c) <-> Pyruvate(c) + NADPH(c) in the cyto. r0055, no gene assigned.
- Malate(c) + NADP+(c) <-> Pyruvate(c) + CO2(c) + NADPH(c) in the cyto. r0058, no gene assigned.
- Arginine(c) + O2(c) + NADPH(c) <-> N-(omega)-Hydroxyarginine(c) + H2O(c) + NADP+(c) in the cyto. r0146, no gene assigned.
- AMP(c) + H2O(c) <-> Pi(c) + Adenosine(c) in the cyto. r0045, no gene assigned.
- PAP(c) + H2O(c) <-> AMP(c) + Pi(c) in the cyto. r0049, no gene assigned.
- PAPS(c) + H2O(c) <-> Adenylyl_sulfate(c) + Pi(c) in the cyto. r0132, no gene assigned.
- CMP(c) + H2O(c) <-> Cytidine(c) + Pi(c) in the cyto. r0134, no gene assigned.
- 3-Phosphoserine(c) + H2O(c) <-> Serine(c) + Pi(c) in the cyto. r0159, no gene assigned.
- GDP(c) + Mannose-1P(c) <-> Pi(c) + GDP-mannose(c) in the cyto. r0207, no gene assigned.
- GAP(c) + Pi(c) + NAD+(c) <-> 1,3DPG(c) + NADH(c) in the cyto. r0253, no gene assigned.
- NAD+(c) + 2 GSH(c) <-> GSSG(c) + NADH(c) in the cyto. r0021, no gene assigned.
- NADH(c) + 2 Ferricytochrome_b5(c) <-> NAD+(c) + 2 Ferrocytochrome_b5(c) in the cyto. NADH:Ferricytochrome-B5 Oxidoreductase, no gene assigned.
- ATP(c) + Glutamine(c) + H2O(c) + Deamido-NAD(c) <-> AMP(c) + PPi(c) + NAD+(c) + Glutamate(c) in the cyto. r0079, no gene assigned.
- UDP-glucose(c) + H2O(c) + 2 NAD+(c) <-> 2 NADH(c) + UDP-glucuronate(c) in the cyto. r0092, no gene assigned.
- NAD+(c) + Malate(c) <-> OAA(c) + NADH(c) in the cyto. r0104, no gene assigned.
- L-Lactate(c) + NAD+(c) <-> Pyruvate(c) + NADH(c) in the cyto. r0171, no gene assigned.
- Acetaldehyde(c) + NAD+(c) + H2O(c) <-> Acetate(c) + NADH(c) in the cyto. r0176, no gene assigned.
- Ethanol(c) + NAD+(c) <-> Acetaldehyde(c) + NADH(c) in the cyto. r0187, no gene assigned.
- NAD+(c) + sn-Glycerol-3P(c) <-> DHAP(c) + NADH(c) in the cyto. r0201, no gene assigned.
- CMP-N-acetylneuraminate(c) + O2(c) + NADH(c) <-> CMP-NeuNGc(c) + NAD+(c) + H2O(c) in the cyto. CMP-N-acetylneuraminate,ferrocytochrome-b5:oxygen oxidoreductase (N-acetyl-hydroxylating) Aminosugars metabolism EC:1.14.18.2, no gene assigned.
- cAMP(c) + H2O(c) <-> AMP(c) in the cyto. r0052, no gene assigned.
- AMP(c) + PPi(c) <-> PRPP(c) + Adenine(c) in the cyto. r0050, no gene assigned.
- ATP(c) + Ribose-5P(c) <-> AMP(c) + PRPP(c) in the cyto. r0247, no gene assigned.
- ATP(c) + Acetate(c) + CoA(c) <-> AMP(c) + PPi(c) + Acetyl-CoA(c) in the cyto. r0066, no gene assigned.
- ATP(c) <-> cAMP(c) + PPi(c) in the cyto. r0020, no gene assigned.
- UTP(c) + Glucose-1P(c) <-> PPi(c) + UDP-glucose(c) in the cyto. r0094, no gene assigned.
- ATP(c) + Acetate(c) <-> PPi(c) + Acetyl_adenylate(c) in the cyto. Acetate:CoA ligase (AMP-forming) Pyruvate metabolism EC:6.2.1.1, no gene assigned.
- UTP(c) + N-Acetylglucosamine-1P(c) <-> PPi(c) + UDP-N-acetylglucosamine(c) in the cyto. r0115, no gene assigned.
- GTP(c) <-> PPi(c) + cGMP(c) in the cyto. r0126, no gene assigned.
- ATP(c) + Sulfate(c) <-> PPi(c) + Adenylyl_sulfate(c) in the cyto. r0141, no gene assigned.
- ATP(c) + Glutamine(c) + H2O(c) + Aspartate(c) <-> AMP(c) + PPi(c) + Glutamate(c) + Asparagine(c) in the cyto. r0158, no gene assigned.
- GTP(c) + Mannose-1P(c) <-> PPi(c) + GDP-mannose(c) in the cyto. r0208, no gene assigned.
- ATP(c) + CoA(c) + Propanoate(c) <-> AMP(c) + PPi(c) + Propanoyl-CoA(c) in the cyto. r0218, no gene assigned.
- 5-Phosphoribosylamine(c) + PPi(c) + Glutamate(c) <-> Glutamine(c) + PRPP(c) + H2O(c) in the cyto. r0257, no gene assigned.
- SAH(c) + H2O(c) <-> Adenosine(c) + Homocysteine(c) in the cyto. r0053, no gene assigned.
- 5-Methyl-THF(c) + Homocysteine(c) <-> THF(c) + Methionine(c) in the cyto. r0232, no gene assigned.
- 63 Alanine(c) + 27 Arginine(c) + 35 Cysteine(c) + 13 Glycine(c) + 16 Histidine(c) + 9 Isoleucine(c) + 64 Leucine(c) + 7 Methionine(c) + 35 Phenylalanine(c) + 24 Proline(c) + 28 Serine(c) + 29 Threonine(c) + 2 Tryptophan(c) + 19 Tyrosine(c) + 43 Valine(c) + 62 Glutamate(c) + 20 Glutamine(c) + 2436 ATP(c) + 2436 H2O(c) + 17 Asparagine(c) + 36 Aspartate(c) + 60 Lysine(c) <-> Albumin(c) + 609 AMP(c) + 609 PPi(c) + 1827 ADP(c) + 1827 Pi(c) in the cyto. r1092, no gene assigned.
- Albumin(c) + 304 ATP(c) + 304 H2O(c) <-> 64 Leucine(c) + 20 Glutamine(c) + 63 Alanine(c) + 27 Arginine(c) + 16 Histidine(c) + 9 Isoleucine(c) + 2 Tryptophan(c) + 43 Valine(c) + 304 ADP(c) + 304 Pi(c) + 62 Glutamate(c) + 35 Cysteine(c) + 13 Glycine(c) + 7 Methionine(c) + 35 Phenylalanine(c) + 24 Proline(c) + 28 Serine(c) + 29 Threonine(c) + 19 Tyrosine(c) + 17 Asparagine(c) + 36 Aspartate(c) + 60 Lysine(c) in the cyto. r1333, no gene assigned.
- 34 Alanine(c) + 16 Arginine(c) + 3 Cysteine(c) + 16 Glycine(c) + 9 Histidine(c) + 20 Isoleucine(c) + 59 Leucine(c) + 14 Methionine(c) + 25 Phenylalanine(c) + 16 Proline(c) + 30 Serine(c) + 29 Threonine(c) + 3 Tryptophan(c) + 9 Tyrosine(c) + 24 Valine(c) + 17 Glutamine(c) + 29 Glutamate(c) + 1692 ATP(c) + 1692 H2O(c) + 19 Asparagine(c) + 25 Aspartate(c) + 26 Lysine(c) <-> 423 AMP(c) + 423 PPi(c) + 1269 ADP(c) + 1269 Pi(c) + Antichymotrypsin(c) in the cyto. r1093, no gene assigned.
- 211 ATP(c) + 211 H2O(c) + Antichymotrypsin(c) <-> 20 Isoleucine(c) + 59 Leucine(c) + 14 Methionine(c) + 34 Alanine(c) + 16 Arginine(c) + 9 Histidine(c) + 3 Tryptophan(c) + 24 Valine(c) + 211 ADP(c) + 211 Pi(c) + 17 Glutamine(c) + 29 Glutamate(c) + 3 Cysteine(c) + 16 Glycine(c) + 25 Phenylalanine(c) + 16 Proline(c) + 30 Serine(c) + 29 Threonine(c) + 9 Tyrosine(c) + 19 Asparagine(c) + 25 Aspartate(c) + 26 Lysine(c) in the cyto. r1335, no gene assigned.
- 26 Alanine(c) + 7 Arginine(c) + 3 Cysteine(c) + 24 Glycine(c) + 13 Histidine(c) + 20 Isoleucine(c) + 51 Leucine(c) + 10 Methionine(c) + 27 Phenylalanine(c) + 19 Proline(c) + 25 Serine(c) + 30 Threonine(c) + 3 Tryptophan(c) + 6 Tyrosine(c) + 27 Valine(c) + 18 Glutamine(c) + 32 Glutamate(c) + 1672 ATP(c) + 1672 H2O(c) + 19 Asparagine(c) + 24 Aspartate(c) + 34 Lysine(c) <-> Antitrypsin(c) + 418 AMP(c) + 418 PPi(c) + 1254 ADP(c) + 1254 Pi(c) in the cyto. r1094, no gene assigned.
- 209 ATP(c) + 209 H2O(c) + Antitrypsin(c) <-> 20 Isoleucine(c) + 51 Leucine(c) + 10 Methionine(c) + 26 Alanine(c) + 7 Arginine(c) + 13 Histidine(c) + 3 Tryptophan(c) + 27 Valine(c) + 209 ADP(c) + 209 Pi(c) + 18 Glutamine(c) + 32 Glutamate(c) + 3 Cysteine(c) + 24 Glycine(c) + 27 Phenylalanine(c) + 19 Proline(c) + 25 Serine(c) + 30 Threonine(c) + 6 Tyrosine(c) + 19 Asparagine(c) + 24 Aspartate(c) + 34 Lysine(c) in the cyto. r1337, no gene assigned.
- 275 Alanine(c) + 150 Arginine(c) + 25 Cysteine(c) + 207 Glycine(c) + 115 Histidine(c) + 285 Isoleucine(c) + 533 Leucine(c) + 79 Methionine(c) + 224 Phenylalanine(c) + 171 Proline(c) + 392 Serine(c) + 300 Threonine(c) + 37 Tryptophan(c) + 151 Tyrosine(c) + 252 Valine(c) + 230 Glutamine(c) + 298 Glutamate(c) + 18244 ATP(c) + 18244 H2O(c) + 247 Asparagine(c) + 233 Aspartate(c) + 357 Lysine(c) <-> ApoB100(c) + 4561 AMP(c) + 4561 PPi(c) + 13683 ADP(c) + 13683 Pi(c) in the cyto. r1095, no gene assigned.
- 2280 ATP(c) + 2280 H2O(c) + ApoB100(c) <-> 285 Isoleucine(c) + 533 Leucine(c) + 79 Methionine(c) + 275 Alanine(c) + 150 Arginine(c) + 115 Histidine(c) + 37 Tryptophan(c) + 252 Valine(c) + 2280 ADP(c) + 2280 Pi(c) + 230 Glutamine(c) + 298 Glutamate(c) + 25 Cysteine(c) + 207 Glycine(c) + 224 Phenylalanine(c) + 171 Proline(c) + 392 Serine(c) + 300 Threonine(c) + 151 Tyrosine(c) + 247 Asparagine(c) + 233 Aspartate(c) + 357 Lysine(c) in the cyto. r1341, no gene assigned.
- 11 Alanine(c) + 2 Cysteine(c) + 5 Glutamate(c) + 3 Phenylalanine(c) + 6 Glycine(c) + Histidine(c) + 4 Isoleucine(c) + 20 Leucine(c) + 5 Methionine(c) + 9 Proline(c) + 7 Glutamine(c) + 9 Arginine(c) + 8 Serine(c) + 6 Threonine(c) + 11 Valine(c) + 4 Tyrosine(c) + 496 ATP(c) + 496 H2O(c) + 8 Aspartate(c) + 4 Lysine(c) + Asparagine(c) <-> Apo-ACP(c) + 124 AMP(c) + 124 PPi(c) + 372 ADP(c) + 372 Pi(c) in the cyto. r1096, no gene assigned.
- 5 Alanine(c) + 4 Arginine(c) + 3 Glycine(c) + 4 Isoleucine(c) + 12 Leucine(c) + 2 Methionine(c) + 4 Phenylalanine(c) + 4 Proline(c) + 9 Serine(c) + 3 Threonine(c) + Tryptophan(c) + 7 Valine(c) + 3 Glutamine(c) + 8 Glutamate(c) + 332 ATP(c) + 332 H2O(c) + Asparagine(c) + 4 Aspartate(c) + 9 Lysine(c) <-> ApoC1(c) + 83 AMP(c) + 83 PPi(c) + 249 ADP(c) + 249 Pi(c) in the cyto. r1098, no gene assigned.
- ApoC1(c) + 41 ATP(c) + 41 H2O(c) <-> 4 Isoleucine(c) + 12 Leucine(c) + 2 Methionine(c) + 5 Alanine(c) + 4 Arginine(c) + Tryptophan(c) + 7 Valine(c) + 41 ADP(c) + 41 Pi(c) + 3 Glutamine(c) + 8 Glutamate(c) + 3 Glycine(c) + 4 Phenylalanine(c) + 4 Proline(c) + 9 Serine(c) + 3 Threonine(c) + Asparagine(c) + 4 Aspartate(c) + 9 Lysine(c) in the cyto. r1343, no gene assigned.
- 7 Alanine(c) + 2 Arginine(c) + 8 Glutamine(c) + 5 Glycine(c) + Isoleucine(c) + 15 Leucine(c) + 3 Methionine(c) + 4 Phenylalanine(c) + 5 Proline(c) + 9 Serine(c) + 10 Threonine(c) + Tryptophan(c) + 5 Tyrosine(c) + 7 Valine(c) + 8 Glutamate(c) + 404 ATP(c) + 404 H2O(c) + Asparagine(c) + 4 Aspartate(c) + 6 Lysine(c) <-> ApoC2(c) + 101 AMP(c) + 101 PPi(c) + 303 ADP(c) + 303 Pi(c) in the cyto. r1099, no gene assigned.
- 50 ATP(c) + 50 H2O(c) + ApoC2(c) <-> Isoleucine(c) + 15 Leucine(c) + 3 Methionine(c) + 7 Alanine(c) + 2 Arginine(c) + 8 Glutamine(c) + Tryptophan(c) + 7 Valine(c) + 50 ADP(c) + 50 Pi(c) + 8 Glutamate(c) + 5 Glycine(c) + 4 Phenylalanine(c) + 5 Proline(c) + 9 Serine(c) + 10 Threonine(c) + 5 Tyrosine(c) + Asparagine(c) + 4 Aspartate(c) + 6 Lysine(c) in the cyto. r1344, no gene assigned.
- 15 Alanine(c) + 4 Arginine(c) + 3 Glycine(c) + Histidine(c) + 11 Leucine(c) + 3 Methionine(c) + 4 Phenylalanine(c) + 3 Proline(c) + 12 Serine(c) + 5 Threonine(c) + 3 Tryptophan(c) + 2 Tyrosine(c) + 9 Valine(c) + 6 Glutamine(c) + 5 Glutamate(c) + 396 ATP(c) + 396 H2O(c) + 7 Aspartate(c) + 6 Lysine(c) <-> ApoC3(c) + 99 AMP(c) + 99 PPi(c) + 297 ADP(c) + 297 Pi(c) in the cyto. r1100, no gene assigned.
- 49 ATP(c) + 49 H2O(c) + ApoC3(c) <-> 11 Leucine(c) + 3 Methionine(c) + 15 Alanine(c) + 4 Arginine(c) + Histidine(c) + 3 Tryptophan(c) + 9 Valine(c) + 49 ADP(c) + 49 Pi(c) + 6 Glutamine(c) + 5 Glutamate(c) + 3 Glycine(c) + 4 Phenylalanine(c) + 3 Proline(c) + 12 Serine(c) + 5 Threonine(c) + 2 Tyrosine(c) + 7 Aspartate(c) + 6 Lysine(c) in the cyto. r1345, no gene assigned.
- 134 Alanine(c) + 134 Arginine(c) + 48 Cysteine(c) + 262 Glycine(c) + 62 Histidine(c) + 104 Isoleucine(c) + 166 Leucine(c) + 48 Methionine(c) + 98 Phenylalanine(c) + 114 Proline(c) + 278 Serine(c) + 182 Threonine(c) + 60 Tryptophan(c) + 98 Tyrosine(c) + 122 Valine(c) + 110 Glutamine(c) + 186 Glutamate(c) + 10696 ATP(c) + 10696 H2O(c) + 138 Asparagine(c) + 176 Aspartate(c) + 154 Lysine(c) <-> Fibrinogen(c) + 2674 AMP(c) + 2674 PPi(c) + 8022 ADP(c) + 8022 Pi(c) in the cyto. r1101, no gene assigned.
- 30 Alanine(c) + 9 Arginine(c) + 12 Cysteine(c) + 31 Glycine(c) + 13 Histidine(c) + 18 Isoleucine(c) + 31 Leucine(c) + 5 Methionine(c) + 8 Phenylalanine(c) + 21 Proline(c) + 18 Serine(c) + 22 Threonine(c) + 8 Tryptophan(c) + 21 Tyrosine(c) + 36 Valine(c) + 17 Glutamine(c) + 25 Glutamate(c) + 1624 ATP(c) + 1624 H2O(c) + 21 Asparagine(c) + 25 Aspartate(c) + 35 Lysine(c) <-> Haptoglobin(c) + 406 AMP(c) + 406 PPi(c) + 1218 ADP(c) + 1218 Pi(c) in the cyto. r1102, no gene assigned.
- 37 Alanine(c) + 42 Arginine(c) + 48 Cysteine(c) + 62 Glycine(c) + 24 Histidine(c) + 22 Isoleucine(c) + 48 Leucine(c) + 11 Methionine(c) + 21 Phenylalanine(c) + 69 Proline(c) + 56 Serine(c) + 61 Threonine(c) + 19 Tryptophan(c) + 30 Tyrosine(c) + 48 Valine(c) + 31 Glutamine(c) + 56 Glutamate(c) + 3240 ATP(c) + 3240 H2O(c) + 40 Asparagine(c) + 36 Aspartate(c) + 49 Lysine(c) <-> Plasminogen(c) + 810 AMP(c) + 810 PPi(c) + 2430 ADP(c) + 2430 Pi(c) in the cyto. r1103, no gene assigned.
- 42 Alanine(c) + 44 Arginine(c) + 26 Cysteine(c) + 49 Glycine(c) + 13 Histidine(c) + 22 Isoleucine(c) + 51 Leucine(c) + 9 Methionine(c) + 21 Phenylalanine(c) + 33 Proline(c) + 38 Serine(c) + 36 Threonine(c) + 14 Tryptophan(c) + 21 Tyrosine(c) + 37 Valine(c) + 26 Glutamine(c) + 51 Glutamate(c) + 2488 ATP(c) + 2488 H2O(c) + 25 Asparagine(c) + 35 Aspartate(c) + 29 Lysine(c) <-> Prothrombin(c) + 622 AMP(c) + 622 PPi(c) + 1866 ADP(c) + 1866 Pi(c) in the cyto. r1104, no gene assigned.
- 61 Alanine(c) + 27 Arginine(c) + 40 Cysteine(c) + 52 Glycine(c) + 19 Histidine(c) + 15 Isoleucine(c) + 65 Leucine(c) + 10 Methionine(c) + 28 Phenylalanine(c) + 32 Proline(c) + 41 Serine(c) + 30 Threonine(c) + 8 Tryptophan(c) + 26 Tyrosine(c) + 48 Valine(c) + 17 Glutamine(c) + 42 Glutamate(c) + 2792 ATP(c) + 2792 H2O(c) + 34 Asparagine(c) + 45 Aspartate(c) + 58 Lysine(c) <-> ApoTransferin(c) + 698 AMP(c) + 698 PPi(c) + 2094 ADP(c) + 2094 Pi(c) in the cyto. r1105, no gene assigned.
- 39 Alanine(c) + 34 Arginine(c) + 2 Cysteine(c) + 32 Glutamine(c) + 40 Glutamate(c) + 18 Glycine(c) + 2 Histidine(c) + 2 Isoleucine(c) + 41 Leucine(c) + 8 Methionine(c) + 4 Phenylalanine(c) + 8 Proline(c) + 14 Serine(c) + 12 Threonine(c) + 8 Tryptophan(c) + 4 Tyrosine(c) + 24 Valine(c) + 1268 ATP(c) + 1268 H2O(c) + Asparagine(c) + 11 Aspartate(c) + 13 Lysine(c) <-> ApoE(c) + 317 AMP(c) + 317 PPi(c) + 951 ADP(c) + 951 Pi(c) in the cyto. r1112, no gene assigned.
- ApoE(c) + 158 ATP(c) + 158 H2O(c) <-> 158 ADP(c) + 158 Pi(c) + 2 Isoleucine(c) + 41 Leucine(c) + 8 Methionine(c) + 39 Alanine(c) + 34 Arginine(c) + 32 Glutamine(c) + 40 Glutamate(c) + 2 Histidine(c) + 8 Tryptophan(c) + 24 Valine(c) + 2 Cysteine(c) + 18 Glycine(c) + 4 Phenylalanine(c) + 8 Proline(c) + 14 Serine(c) + 12 Threonine(c) + 4 Tyrosine(c) + Asparagine(c) + 11 Aspartate(c) + 13 Lysine(c) in the cyto. r1346, no gene assigned.
- 23 Alanine(c) + 17 Arginine(c) + 19 Glutamine(c) + 30 Glutamate(c) + 11 Glycine(c) + 6 Histidine(c) + 41 Leucine(c) + 4 Methionine(c) + 8 Phenylalanine(c) + 10 Proline(c) + 16 Serine(c) + 12 Threonine(c) + 5 Tryptophan(c) + 7 Tyrosine(c) + 15 Valine(c) + 1068 ATP(c) + 1068 H2O(c) + 5 Asparagine(c) + 16 Aspartate(c) + 22 Lysine(c) <-> ApoA1(c) + 267 AMP(c) + 267 PPi(c) + 801 ADP(c) + 801 Pi(c) in the cyto. r1113, no gene assigned.
- 133 ATP(c) + ApoA1(c) + 133 H2O(c) <-> 133 ADP(c) + 133 Pi(c) + 41 Leucine(c) + 4 Methionine(c) + 23 Alanine(c) + 17 Arginine(c) + 19 Glutamine(c) + 30 Glutamate(c) + 6 Histidine(c) + 5 Tryptophan(c) + 15 Valine(c) + 11 Glycine(c) + 8 Phenylalanine(c) + 10 Proline(c) + 16 Serine(c) + 12 Threonine(c) + 7 Tyrosine(c) + 5 Asparagine(c) + 16 Aspartate(c) + 22 Lysine(c) in the cyto. r1339, no gene assigned.
- ATP(c) + Uridine(c) <-> ADP(c) + UMP(c) in the cyto. r1115, no gene assigned.
- ATP(c) + dGMP(c) <-> ADP(c) + dGDP(c) in the cyto. r1157, no gene assigned.
- 8 Alanine(c) + 5 Cysteine(c) + 10 Glutamate(c) + 9 Phenylalanine(c) + 5 Glycine(c) + Histidine(c) + 4 Isoleucine(c) + 6 Leucine(c) + 3 Methionine(c) + 3 Proline(c) + 5 Glutamine(c) + 7 Serine(c) + 4 Threonine(c) + 11 Valine(c) + Tryptophan(c) + Tyrosine(c) + 420 ATP(c) + 420 H2O(c) + 7 Aspartate(c) + 12 Lysine(c) + 3 Asparagine(c) <-> Thioredoxin(c) + 105 AMP(c) + 105 PPi(c) + 315 ADP(c) + 315 Pi(c) in the cyto. r1293, no gene assigned.
- 11 Alanine(c) + 3 Cysteine(c) + 6 Glutamate(c) + 6 Phenylalanine(c) + 10 Glycine(c) + 3 Histidine(c) + 9 Isoleucine(c) + 15 Leucine(c) + 4 Methionine(c) + 12 Proline(c) + 10 Glutamine(c) + 9 Arginine(c) + 8 Serine(c) + 12 Threonine(c) + 17 Valine(c) + 2 Tryptophan(c) + 2 Tyrosine(c) + 664 ATP(c) + 664 H2O(c) + 12 Aspartate(c) + 11 Lysine(c) + 4 Asparagine(c) <-> mitoThioredoxin(c) + 166 AMP(c) + 166 PPi(c) + 498 ADP(c) + 498 Pi(c) in the cyto. r1294, no gene assigned.
- ATP(c) + H2O(c) <-> ADP(c) + Pi(c) + ATP-energy(c) in the cyto. Virtual reaction/potential definition, no gene assigned.
- 1337 ATP(c) + 1337 H2O(c) + Fibrinogen(c) <-> 104 Isoleucine(c) + 166 Leucine(c) + 48 Methionine(c) + 134 Alanine(c) + 134 Arginine(c) + 62 Histidine(c) + 60 Tryptophan(c) + 122 Valine(c) + 1337 ADP(c) + 1337 Pi(c) + 110 Glutamine(c) + 186 Glutamate(c) + 48 Cysteine(c) + 262 Glycine(c) + 98 Phenylalanine(c) + 114 Proline(c) + 278 Serine(c) + 182 Threonine(c) + 98 Tyrosine(c) + 138 Asparagine(c) + 176 Aspartate(c) + 154 Lysine(c) in the cyto. r1348, no gene assigned.
- 203 ATP(c) + Haptoglobin(c) + 203 H2O(c) <-> 18 Isoleucine(c) + 31 Leucine(c) + 5 Methionine(c) + 30 Alanine(c) + 9 Arginine(c) + 13 Histidine(c) + 8 Tryptophan(c) + 36 Valine(c) + 203 ADP(c) + 203 Pi(c) + 17 Glutamine(c) + 25 Glutamate(c) + 12 Cysteine(c) + 31 Glycine(c) + 8 Phenylalanine(c) + 21 Proline(c) + 18 Serine(c) + 22 Threonine(c) + 21 Tyrosine(c) + 21 Asparagine(c) + 25 Aspartate(c) + 35 Lysine(c) in the cyto. r1350, no gene assigned.
- 405 ATP(c) + Plasminogen(c) + 405 H2O(c) <-> 22 Isoleucine(c) + 48 Leucine(c) + 11 Methionine(c) + 37 Alanine(c) + 42 Arginine(c) + 24 Histidine(c) + 19 Tryptophan(c) + 48 Valine(c) + 405 ADP(c) + 405 Pi(c) + 31 Glutamine(c) + 56 Glutamate(c) + 48 Cysteine(c) + 62 Glycine(c) + 21 Phenylalanine(c) + 69 Proline(c) + 56 Serine(c) + 61 Threonine(c) + 30 Tyrosine(c) + 40 Asparagine(c) + 36 Aspartate(c) + 49 Lysine(c) in the cyto. r1352, no gene assigned.
- Prothrombin(c) + 311 ATP(c) + 311 H2O(c) <-> 22 Isoleucine(c) + 51 Leucine(c) + 9 Methionine(c) + 42 Alanine(c) + 44 Arginine(c) + 13 Histidine(c) + 14 Tryptophan(c) + 37 Valine(c) + 311 ADP(c) + 311 Pi(c) + 26 Glutamine(c) + 51 Glutamate(c) + 26 Cysteine(c) + 49 Glycine(c) + 21 Phenylalanine(c) + 33 Proline(c) + 38 Serine(c) + 36 Threonine(c) + 21 Tyrosine(c) + 25 Asparagine(c) + 35 Aspartate(c) + 29 Lysine(c) in the cyto. r1354, no gene assigned.
- ApoTransferin(c) + 349 ATP(c) + 349 H2O(c) <-> 15 Isoleucine(c) + 65 Leucine(c) + 10 Methionine(c) + 61 Alanine(c) + 27 Arginine(c) + 19 Histidine(c) + 8 Tryptophan(c) + 48 Valine(c) + 349 ADP(c) + 349 Pi(c) + 17 Glutamine(c) + 42 Glutamate(c) + 40 Cysteine(c) + 52 Glycine(c) + 28 Phenylalanine(c) + 32 Proline(c) + 41 Serine(c) + 30 Threonine(c) + 26 Tyrosine(c) + 34 Asparagine(c) + 45 Aspartate(c) + 58 Lysine(c) in the cyto. r1356, no gene assigned.
- Apo-ACP(c) + 62 ATP(c) + 62 H2O(c) <-> 11 Alanine(c) + 2 Cysteine(c) + 5 Glutamate(c) + 3 Phenylalanine(c) + 6 Glycine(c) + Histidine(c) + 4 Isoleucine(c) + 20 Leucine(c) + 5 Methionine(c) + 9 Proline(c) + 7 Glutamine(c) + 9 Arginine(c) + 8 Serine(c) + 6 Threonine(c) + 11 Valine(c) + 4 Tyrosine(c) + 62 ADP(c) + 62 Pi(c) + 8 Aspartate(c) + 4 Lysine(c) + Asparagine(c) in the cyto. r1358, no gene assigned.
- 22 Alanine(c) + 6 Cysteine(c) + 15 Glutamate(c) + 20 Phenylalanine(c) + 18 Glycine(c) + 9 Histidine(c) + 12 Isoleucine(c) + 39 Leucine(c) + 8 Methionine(c) + 15 Proline(c) + 14 Glutamine(c) + 12 Arginine(c) + 31 Serine(c) + 25 Threonine(c) + 28 Valine(c) + 7 Tryptophan(c) + 13 Tyrosine(c) + 1400 ATP(c) + 1400 H2O(c) + 26 Aspartate(c) + 18 Lysine(c) + 12 Asparagine(c) <-> Glycogenin(c) + 1050 ADP(c) + 1050 Pi(c) + 350 AMP(c) + 350 PPi(c) in the cyto. r1402, no gene assigned.
- Glycogenin(c) + 175 ATP(c) + 175 H2O(c) <-> 6 Cysteine(c) + 18 Glycine(c) + 9 Histidine(c) + 12 Arginine(c) + 22 Alanine(c) + 15 Glutamate(c) + 20 Phenylalanine(c) + 12 Isoleucine(c) + 39 Leucine(c) + 8 Methionine(c) + 15 Proline(c) + 14 Glutamine(c) + 31 Serine(c) + 25 Threonine(c) + 28 Valine(c) + 7 Tryptophan(c) + 13 Tyrosine(c) + 175 ADP(c) + 175 Pi(c) + 12 Asparagine(c) + 26 Aspartate(c) + 18 Lysine(c) in the cyto. r1403, no gene assigned.
- ATP(c) + Ceramide-pool(c) <-> ADP(c) + Ceramide-1P-pool(c) in the cyto. r1404, no gene assigned.